Pyruvate metabolism in Enterococcus faecalis TX0309A
Subsystem of AGORA2 Enterococcus faecalis TX0309A, a genome-scale metabolic model of Enterococcus faecalis TX0309A, version 2.01. It holds 23 reactions and 44 genes.

- Aminoacetaldehyde + H2O + NAD+ ⇌ Glycine + 2 H+ + NADH in the cytosol. aldehyde dehydrogenase (aminoacetaldehyde, nad[c]) (EC 1.2.1.3), encoded by WP_002357511.1 or WP_002379222.1. MetaNetX MNXR27865.
- Acetate + ATP ⇌ Acetyl phosphate + ADP in the cytosol. acetate kinase (EC 2.7.2.1), encoded by HMPREF9506_RS09745 or WP_002357064.1. MetaNetX MNXR390.
- Acetyl-CoA + phosphate ⇌ Acetyl phosphate + CoA in the cytosol. phosphotransacetylase (EC 2.3.1.8), encoded by HMPREF9506_RS10400 or WP_002355836.1. MetaNetX MNXR4502.
- (R)-Acetoin ⇌ (S)-Acetoin in the cytosol. (R)-Acetoin racemase, encoded by HMPREF9506_RS12550 or WP_002354925.1.
- D-Glyceraldehyde + H+ + NADH ⇌ Glycerol + NAD+ in the cytosol. alcohol dehydrogenase (glycerol) (EC 1.1.1.1), encoded by HMPREF9506_RS15740 or HMPREF9506_RS10155 or HMPREF9506_RS14840 or WP_002382342.1 or WP_002387385.1. MetaNetX MNXR68334.
- butanol + NAD+ ⇌ Butanal + H+ + NADH in the cytosol. alcohol dehydrogenase (butanol) (EC 1.1.1.-), encoded by HMPREF9506_RS08310 and unknown gene. MetaNetX MNXR15352.
- glycerone + Phosphoenolpyruvate → Dihydroxyacetone phosphate + Pyruvate in the cytosol. Dihydroxyacetone phosphotransferase (EC 2.7.1.121), encoded by HMPREF9506_RS18840 or HMPREF9506_RS18840 or HMPREF9506_RS18850 or HMPREF9506_RS18845. MetaNetX MNXR1539.
- Dihydroxyacetone phosphate → methylglyoxal + phosphate in the cytosol. Methylglyoxal Synthase (EC 4.2.3.3), encoded by HMPREF9506_RS10350 or WP_002355823.1. Rhea 17940; KEGG R01016; MetaNetX MNXR101551.
- Reduced glutathione + methylglyoxal → (R)-S-lactoylglutathionate(1-) in the cytosol. Lactoylglutathione Lyase (EC 4.4.1.5), encoded by HMPREF9506_RS05150 or WP_002369612.1. Rhea 19072; KEGG R02530; MetaNetX MNXR100355.
- H2O + (R)-S-lactoylglutathionate(1-) → Reduced glutathione + H+ + D-lactate in the cytosol. Hydroxyacylglutathione Hydrolase (EC 3.1.2.6), encoded by HMPREF9506_RS17780. Rhea 25248; KEGG R01736; MetaNetX MNXR100353.
- CO2 + Pyruvate ⇌ enol-Oxaloacetate + H+ in the cytosol. 2-Hydroxyethylenedicarboxylate carboxy-lyase (pyruvate-forming), encoded by WP_002355939.1.
- 2-Oxobutanoate + H+ + Pyruvate → (S)-2-Aceto-2-hydroxybutanoate + CO2 in the cytosol. 2-aceto-2-hydroxybutanoate synthase (EC 2.2.1.6), encoded by WP_002379348.1. MetaNetX MNXR76182.
- CoA + Pyruvate → Acetyl-CoA + Formate in the cytosol. pyruvate formate lyase (EC 2.3.1.54), encoded by HMPREF9506_RS15840 or HMPREF9506_RS15845. MetaNetX MNXR4175.
- Acetaldehyde + CoA + NAD+ ⇌ Acetyl-CoA + H+ + NADH in the cytosol. acetaldehyde dehydrogenase (acetylating) (EC 1.2.1.10), encoded by HMPREF9506_RS15785 or HMPREF9506_RS10155. MetaNetX MNXR353.
- Acetyl-CoA + Carboxybiotin-carboxyl-carrier protein → Holocarboxylase (biotin covalent bound to Lys residue of apoC) + Malonyl-CoA in the cytosol. Acetyl-CoA:carbon-dioxide ligase (ADP-forming) (EC 6.4.1.2), encoded by HMPREF9506_RS06735 and HMPREF9506_RS06740. MetaNetX MNXR48676.
- Acetyl-CoA + CO2 + Reduced ferredoxin ⇌ CoA + Oxidized ferredoxin + H+ + Pyruvate in the cytosol. Pyruvate-flavodoxin oxidoreductase (EC 1.2.7.-) (EC 1.2.7.1), encoded by HMPREF9506_RS06090 or HMPREF9506_RS13850. MetaNetX MNXR84837.
- H2O + (S)-lactaldehyde + NAD+ → 2 H+ + L-lactate + NADH in the cytosol. Lactaldehyde Dehydrogenase (EC 1.2.1.22), encoded by HMPREF9506_RS08025. Rhea 14280; KEGG R01446; MetaNetX MNXR101018.
- L-lactate → Acetaldehyde + Formate in the cytosol. S lactate acetaldehyde lyase formate forming, encoded by HMPREF9506_RS08385.
- 2 Ferricytochrome c + L-lactate → 2 Ferrocytochrome C + 2 H+ + Pyruvate in the cytosol. L-Lactate dehydrogenase, irreversible, encoded by WP_002358635.1 or HMPREF9506_RS08020 or HMPREF9506_RS11145 or WP_002356251.1.
- L-lactate + Ubiquinone-8 → Pyruvate + Ubiquinol-8 in the cytosol. L-Lactate dehydrogenase (ubiquinone) (EC 1.1.2.3), encoded by HMPREF9506_RS08020 or WP_002358635.1 or WP_002356251.1 or HMPREF9506_RS11145. MetaNetX MNXR55668.
- L-lactate + Menaquinone 8 → Menaquinol 8 + Pyruvate in the cytosol. L-Lactate dehydrogenase (menaquinone) (EC 1.1.2.3), encoded by HMPREF9506_RS11145 or WP_002356251.1 or WP_002358635.1 or HMPREF9506_RS08020. MetaNetX MNXR69304.
- L-malate + NADP+ → CO2 + NADPH + Pyruvate in the cytosol. Malic Enzyme (NADP) (EC 1.1.1.40), encoded by HMPREF9506_RS18075. Rhea 18256; KEGG R00216; MetaNetX MNXR101443.
- Acetate + Diphosphate → Acetyl phosphate + phosphate in the cytosol. Pyrophosphate:acetate phosphotransferase, encoded by HMPREF9506_RS08705 or HMPREF9506_RS11610 or HMPREF9506_RS07630 or WP_002363186.1 or WP_002367131.1 or HMPREF9506_RS13770. MetaNetX MNXR8294.

Genes: WP_002355939.1, WP_002357511.1, WP_002379222.1, HMPREF9506_RS15785, HMPREF9506_RS10155, HMPREF9506_RS06735, HMPREF9506_RS06740, WP_002379348.1, HMPREF9506_RS09745, WP_002357064.1, HMPREF9506_RS12550, WP_002354925.1, HMPREF9506_RS15740, HMPREF9506_RS14840, WP_002382342.1, WP_002387385.1, HMPREF9506_RS08310, HMPREF9506_RS18840, HMPREF9506_RS18850, HMPREF9506_RS18845, HMPREF9506_RS17780, HMPREF9506_RS08385, HMPREF9506_RS08025, HMPREF9506_RS05150, WP_002369612.1, WP_002358635.1, HMPREF9506_RS08020, HMPREF9506_RS11145, WP_002356251.1, HMPREF9506_RS18075, HMPREF9506_RS10350, WP_002355823.1, HMPREF9506_RS15840, HMPREF9506_RS15845, HMPREF9506_RS06090, HMPREF9506_RS13850, HMPREF9506_RS08705, HMPREF9506_RS11610, HMPREF9506_RS07630, WP_002363186.1, WP_002367131.1, HMPREF9506_RS13770, HMPREF9506_RS10400, WP_002355836.1